Peptidoglycan Metabolism in Anaerofustis stercorihominis DSM 17244
Subsystem of Anaerofustis stercorihominis DSM 17244 (cgj-tang/MAMBO_MCMC_run), a genome-scale metabolic model of Anaerofustis stercorihominis DSM 17244. It holds 4 reactions and 3 genes.
The model file names no subsystems; reactions are grouped by the subsystem or pathway that their identifiers have in BiGG, VMH, KEGG or MetaCyc, so a group may be only a fragment of its pathway.

1. glutamine synthetase (uaaAgld) (GLNSP1), EC 6.3.1.2
   ATP + Ammonium + Undecaprenyl-diphospho-N-acetylmuramoyl-(N-acetylglucosamine)-L-alanyl-D-glutamyl-L-lysyl-D-alanyl-D-alanine → ADP + H+ + phosphate + Undecaprenyl-diphospho-N-acetylmuramoyl-(N-acetylglucosamine)-L-alanyl-D-glutaminyl-L-lysyl-D-alanyl-D-alanine  (cytosol)
   Genes: 6666666.58838.peg.1742 [g226]

2. phospho-N-acetylmuramoyl-pentapeptide-transferase (gamma-glutamate) (PAPPT2), EC 2.7.8.13
   UDP-N-acetylmuramoyl-L-alanyl-gamma-D-glutamyl-L-lysyl-D-alanyl-D-alanine + Undecaprenyl phosphate → Undecaprenyl-diphospho-N-acetylmuramoyl-L-alanyl-gamma-D-glutamyl-L-lysyl-D-alanyl-D-alanine + UMP  (cytosol)
   Genes: 6666666.58838.peg.964 [g346]

3. UDP-N-acetylglucosamine-N-acetylmuramyl-(pentapeptide)pyrophosphoryl-undecaprenol N-acetylglucosamine transferase (UAGPT2), EC 2.4.1.227
   Undecaprenyl-diphospho-N-acetylmuramoyl-L-alanyl-gamma-D-glutamyl-L-lysyl-D-alanyl-D-alanine + UDP-N-acetyl-alpha-D-glucosamine(2-) → H+ + Undecaprenyl-diphospho-N-acetylmuramoyl-(N-acetylglucosamine)-L-alanyl-gamma-D-glutamyl-L-lysyl-D-alanyl-D-alanine + UDP  (cytosol)
   Genes: 6666666.58838.peg.960 [g463]

4. glutamine synthetase (uaaGgla) (GLNSP2), EC 6.3.1.2
   ATP + Ammonium + Undecaprenyl-diphospho-N-acetylmuramoyl-(N-acetylglucosamine)-L-alanyl-gamma-D-glutamyl-L-lysyl-D-alanyl-D-alanine → ADP + H+ + phosphate + Undecaprenyl-diphospho-N-acetylmuramoyl-(N-acetylglucosamine)-L-alanyl-D-isoglutaminyl-L-lysyl-D-alanyl-D-alanine  (cytosol)
   Genes: 6666666.58838.peg.1742 [g226]

Genes: 6666666.58838.peg.1742, 6666666.58838.peg.964, 6666666.58838.peg.960